Nucleotide interconversion in Capnocytophaga sp oral taxon 326 str F0382
Subsystem of AGORA2 Capnocytophaga sp oral taxon 326 str F0382, a genome-scale metabolic model of Capnocytophaga sp oral taxon 326 str F0382, version 2.01. It holds 46 reactions and 24 genes.

reaction | equation | compartment | EC | gene rule | PMID
Adenylate Kinase | AMP + ATP ⇌ 2 ADP | cytosol | 2.7.4.3 | HMPREF9073_RS15395 | -
Adenylosuccinate Synthase | L-aspartate + GTP + IMP → N6-(1,2-Dicarboxyethyl)-AMP + GDP + 2 H+ + phosphate | cytosol | 6.3.4.4 | HMPREF9073_RS08825 | -
3, 5-Bisphosphate Nucleotidase | H2O + adenosine 3,5-bismonophosphate(4-) → AMP + phosphate | cytosol | 3.1.3.7, 3.1.3.97 | - | -
ATPcytidine 5-Phosphotransferase | ATP + Cytidine → ADP + CMP + H+ | cytosol | 2.7.1.213, 2.7.1.48 | HMPREF9073_RS09890 | -
cytidine kinase (GTP) | Cytidine + GTP → CMP + GDP + H+ | cytosol | 2.7.1.213, 2.7.1.48 | HMPREF9073_RS09890 | -
ITPcytidine 5-phosphotransferase | Cytidine + ITP(3-) → CMP + H+ + IDP(3-) | cytosol | 2.7.4.14 | HMPREF9073_RS12400 | -
Cytidylate Kinase (CMP) | ATP + CMP ⇌ ADP + CDP | cytosol | 2.7.4.14, 2.7.4.25 | HMPREF9073_RS12400 | -
Ribonucleoside-Diphosphate Reductase (CDP) | CDP + Reduced thioredoxin → dCDP + H2O + Oxidized thioredoxin | cytosol | 1.17.4.1 | HMPREF9073_RS03215 or HMPREF9073_RS01040 | -
Cytidylate Kinase (dCMP) | ATP + dCMP ⇌ ADP + dCDP | cytosol | 2.7.4.13, 2.7.4.14, 2.7.4.25 | HMPREF9073_RS12400 | -
Deoxyuridine Kinase (ATP:Deoxyuridine) | ATP + Deoxyuridine → ADP + dUMP + H+ | cytosol | 2.7.1.145, 2.7.1.21 | HMPREF9073_RS12595 | -
Thymidylate Synthase | dUMP + 5,10-Methylenetetrahydrofolate → 7,8-Dihydrofolate + dTMP | cytosol | 2.1.1.45 | HMPREF9073_RS03065 | -
DTMP Kinase | ATP + dTMP → ADP + dTDP | cytosol | 2.7.4.12, 2.7.4.13, 2.7.4.9 | - | -
Nucleoside-Diphosphate Kinase (ATP:dTDP) | ATP + dTDP ⇌ ADP + dTTP | cytosol | 2.7.4.6 | - | -
Deoxyuridine Phosphorylase | Deoxyuridine + phosphate ⇌ 2-Deoxy-D-ribose 1-phosphate + uracil | cytosol | 2.4.2.1, 2.4.2.2, 2.4.2.3, 2.4.2.4 | HMPREF9073_RS02120 or HMPREF9073_RS10085 | -
IMP Dehydrogenase | H2O + IMP + NAD+ → H+ + NADH + Xanthosine 5-phosphate | cytosol | 1.1.1.205 | HMPREF9073_RS13690 | -
GMP Synthase | ATP + L-glutamine + H2O + Xanthosine 5-phosphate → AMP + L-glutamate + GMP + 2 H+ + Diphosphate | cytosol | 6.3.5.2 | HMPREF9073_RS09820 | -
Guanylate Kinase (GMP:ATP) | ATP + GMP ⇌ ADP + GDP | cytosol | 2.7.4.8 | HMPREF9073_RS10150 | -
guanylate kinase (GMPdATP) | dATP + GMP ⇌ dADP + GDP | cytosol | 2.7.4.8 | HMPREF9073_RS10150 | -
ATP:AMP Phosphotransferase Ec:2.7.4.11 | ATP + dAMP(2-) ⇌ ADP + dADP | cytosol | 2.7.4.11 | HMPREF9073_RS15395 | -
5-Nucleotidase (GMP) | GMP + H2O → Guanosine + phosphate | cytosol | 3.1.3.5 | HMPREF9073_RS01145 or HMPREF9073_RS01150 | -
5-Nucleotidase (XMP) | H2O + Xanthosine 5-phosphate → phosphate + xanthosine | cytosol | 3.1.3.5 | HMPREF9073_RS01150 or HMPREF9073_RS01145 | -
Purine-Nucleoside Phosphorylase (Xanthosine) | phosphate + xanthosine ⇌ alpha-D-Ribose 1-phosphate + Xanthine | cytosol | 2.4.2.-, 2.4.2.1 | HMPREF9073_RS10085 or HMPREF9073_RS02120 | -
Purine-Nucleoside Phosphorylase (Adenosine) | Adenosine + phosphate ⇌ Adenine + alpha-D-Ribose 1-phosphate | cytosol | 2.4.2.1 | HMPREF9073_RS02120 or HMPREF9073_RS10085 | -
Nucleoside-Diphosphate Kinase (ATP:GDP) | ATP + GDP ⇌ ADP + GTP | cytosol | 2.7.4.6 | - | -
Nucleoside-Diphosphate Kinase (ATP:UDP) | ATP + UDP ⇌ ADP + UTP | cytosol | 2.7.4.6 | - | -
CTP Synthase (NH3) | ATP + Ammonium + UTP → ADP + CTP + 2 H+ + phosphate | cytosol | 6.3.4.2 | HMPREF9073_RS10075 | -
ribonucleoside-triphosphate reductase (CTP) | CTP + Reduced thioredoxin → dCTP + H2O + Oxidized thioredoxin | cytosol | 1.17.4.2 | HMPREF9073_RS05800 | -
UTPcytidine 5-phosphotransferase | Cytidine + UTP → CMP + H+ + UDP | cytosol | 2.7.1.48 | HMPREF9073_RS09890 | -
ribonucleoside-triphosphate reductase (UTP) | Reduced thioredoxin + UTP → dUTP + H2O + Oxidized thioredoxin | cytosol | 1.17.4.2 | HMPREF9073_RS05800 | -
5-Nucleotidase (AMP) | AMP + H2O → Adenosine + phosphate | cytosol | 3.1.3.5 | HMPREF9073_RS01145 or HMPREF9073_RS01150 | -
guanosine-3,5-bis(diphosphate) 3-diphosphatase | H2O + Guanosine 3,5-bis(diphosphate) → GDP + Diphosphate | cytosol | 3.1.7.2 | HMPREF9073_RS06150 | -
Ribonucleoside-Diphosphate Reductase (ADP) | ADP + Reduced thioredoxin → dADP + H2O + Oxidized thioredoxin | cytosol | 1.17.4.1 | HMPREF9073_RS03215 or HMPREF9073_RS01040 | -
Ribonucleoside-Diphosphate Reductase (GDP) | GDP + Reduced thioredoxin → dGDP + H2O + Oxidized thioredoxin | cytosol | 1.17.4.1 | HMPREF9073_RS03215 or HMPREF9073_RS01040 | -
Deoxyguanylate Kinase (dGMP:ATP) | ATP + dGMP ⇌ ADP + dGDP | cytosol | 2.7.4.12, 2.7.4.13, 2.7.4.8 | HMPREF9073_RS10150 | -
Ribonucleoside-Diphosphate Reductase (UDP) | Reduced thioredoxin + UDP → dUDP + H2O + Oxidized thioredoxin | cytosol | 1.17.4.1 | HMPREF9073_RS03215 or HMPREF9073_RS01040 | -
ribonucleoside-triphosphate reductase (ATP) | ATP + Reduced thioredoxin → dATP + H2O + Oxidized thioredoxin | cytosol | 1.17.4.2 | HMPREF9073_RS05800 | -
ribonucleoside-triphosphate reductase (GTP) | GTP + Reduced thioredoxin → dGTP + H2O + Oxidized thioredoxin | cytosol | 1.17.4.2 | HMPREF9073_RS05800 | -
Nucleoside triphosphate tripolyhydrolase | dGTP + H2O → Deoxyguanosine + triphosphate(5-) | cytosol | 3.1.5.1 | HMPREF9073_RS14340 or HMPREF9073_RS05115 | -
ATP:Deoxyguanosine 5-Phosphotransferase | ATP + Deoxyguanosine → ADP + dGMP + H+ | cytosol | 2.7.1.113 | (HMPREF9073_RS07940 or HMPREF9073_RS02370) and (HMPREF9073_RS07940 or HMPREF9073_RS02370) | -
5-Nucleotidase (dGMP) | dGMP + H2O → Deoxyguanosine + phosphate | cytosol | 3.1.3.5, 3.1.3.89 | HMPREF9073_RS01150 or HMPREF9073_RS01145 | -
adenylate kinase (Inorganic triphosphate) | AMP + triphosphate(5-) ⇌ ADP + Diphosphate | cytosol | 2.7.4.3 | HMPREF9073_RS15395 | -
Sulfate Adenylyltransferase | ATP + H+ + sulfate → 5-adenylyl sulfate(2-) + Diphosphate | cytosol | 2.7.7.4 | HMPREF9073_RS11625 or HMPREF9073_RS07930 | -
Thymidine Kinase (ATP:Thymidine) | ATP + Thymidine → ADP + dTMP + H+ | cytosol | 2.7.1.145, 2.7.1.21 | HMPREF9073_RS12595 | -
UMP Kinase | ATP + UMP ⇌ ADP + UDP | cytosol | 2.7.4.14, 2.7.4.22, 2.7.4.4 | - | -
Deoxyadenosine Kinase | ATP + 2-deoxyadenosine → ADP + dAMP(2-) + H+ | cytosol | 2.7.1.145, 2.7.1.74, 2.7.1.76 | (HMPREF9073_RS07940 or HMPREF9073_RS02370) and (HMPREF9073_RS02370 or HMPREF9073_RS07940) | -
5-Nucleotidase (dAMP) | dAMP(2-) + H2O → 2-deoxyadenosine + phosphate | cytosol | 3.1.3.5, 3.1.3.89 | HMPREF9073_RS01145 or HMPREF9073_RS01150 | -

Genes: HMPREF9073_RS15395, HMPREF9073_RS08825, HMPREF9073_RS10075, HMPREF9073_RS09890, HMPREF9073_RS12400, HMPREF9073_RS07940, HMPREF9073_RS02370, HMPREF9073_RS10150, HMPREF9073_RS12595, HMPREF9073_RS02120, HMPREF9073_RS10085, HMPREF9073_RS09820, HMPREF9073_RS13690, HMPREF9073_RS01150, HMPREF9073_RS01145, HMPREF9073_RS14340, HMPREF9073_RS05115, HMPREF9073_RS06150, HMPREF9073_RS03215, HMPREF9073_RS01040, HMPREF9073_RS05800, HMPREF9073_RS11625, HMPREF9073_RS07930, HMPREF9073_RS03065